One subsystem of Path2Models BMID000000141918, a genome-scale metabolic model of Corynebacterium jeikeium (strain K411): 1 reaction and 3 genes.
The model assigns no subsystems; reactions are grouped by the KEGG pathway of their KEGG reaction, so a group may be only a fragment of its pathway. Arrows are two-way because the pipeline did not curate directions.

1. retinyl-palmitate palmitohydrolase, EC 3.1.1.-, 3.1.1.1, 3.1.1.13, 3.1.1.21, 3.1.1.3, 3.1.1.64
   H2O + all-trans-retinyl palmitate <=> H(+) + palmitate + all-trans-retinol  (intracellular)
   Genes: MetaCyc_GJ8V_618_MONOMER or MetaCyc_GJ8V_331_MONOMER or MetaCyc_GJ8V_1416_MONOMER
   KEGG R02368

Subsystem: Retinol metabolism